Organism: Escherichia coli (strain SE11)
Category: Metabolite Pathway / Metabolic
Propagated by homology from SMP0641402

Description:
Phospholipids are membrane components in E. coli. The major phospholipids of E. coli are phosphatidylethanolamine, phosphatidylglycerol, and cardiolipin. All phospholipids contain sn-glycerol-3-phosphate esterified with fatty acids at the sn-1 and sn-2 positions. The reaction starts from a glycerone phosphate (dihydroxyacetone phosphate) produced in glycolysis. The glycerone phosphate is transformed into an sn-glycerol 3-phosphate (glycerol 3 phosphate) by NADPH-driven glycerol-3-phosphate dehydrogenase. sn-Glycerol 3-phosphate is transformed to a 1-acyl-sn-glycerol 3-phosphate (lysophosphatidic acid). This can be achieved by an sn-glycerol-3-phosphate acyltransferase that interacts either with a long-chain acyl-CoA or with an acyl-[acp]. The 1-acyl-sn-glycerol 3-phosphate is transformed into a 1,2-diacyl-sn-glycerol 3-phosphate (phosphatidic acid) through a 1-acylglycerol-3-phosphate O-acyltransferase. This compound is then converted into a CPD-diacylglycerol through a CTP phosphatidate cytididyltransferase. CPD-diacylglycerol can be transformed either into an L-1-phosphatidylserine or an L-1-phosphatidylglycerol-phosphate through a phosphatidylserine synthase or a phosphatidylglycerophosphate synthase, respectively. The L-1-phosphatidylserine transforms into L-1-phosphatidylethanolamine through a phosphatidylserine decarboxylase. On the other hand, L-1-phosphatidylglycerol-phosphate gets transformed into an L-1-phosphatidyl-glycerol through a phosphatidylglycerophosphatase. These 2 products combine to produce a cardiolipin and an ethanolamine. The L-1 phosphatidyl-glycerol can also interact with cardiolipin synthase resulting in a glycerol and a cardiolipin.

Pathway: Cardiolipin Biosynthesis CL(15:0/10:0(3-OH)/15:0/10:0(3-OH)) (SMP0670170)